One subsystem of 1432052.3 (emmamglass/ProbioticsAndWomensHealth), a genome-scale metabolic model of Eisenbergiella tayi: 4 reactions and 9 genes.
The model file names no subsystems; reactions are grouped by the subsystem or pathway that their identifiers have in BiGG, VMH, KEGG or MetaCyc, so a group may be only a fragment of its pathway.
Identifiers like ccau:EG346_16240 are KEGG genes, often of other species, which seem to stand in for this genome's matching genes.

1. 3,4-Dihydroxyphenylglycolaldehyde Reductase, EC 1.1.1.1
   3,4-Dihydroxymandelaldehyde + NADH + H+ ⇌ 3,4-Dihydroxyphenylethyleneglycol + NAD  (cytosol)
   Genes: ccau:EG346_16240 or rrs:RoseRS_3921 or fsu:Fisuc_1458 or bfr:BF1290 or toc:Toce_0214 or rle:pRL100135

2. 3-Fumarylpyruvate Fumarylhydrolase, EC 3.7.1.-, 3.7.1.20, 3.7.1.5
   3-Fumarylpyruvate + H2O → Pyruvate + H+ + Fumarate  (cytosol)
   Genes: aqt:FN924_17550

3. Homogentisate 1,2-dioxygenase, EC 1.13.11.5
   Homogentisate + O2 → 4-Maleylacetoacetate + H+  (cytosol)
   Genes: eke:EK0264_12230

4. 3,4-Dihydroxyphenylacetate:oxygen 2,3-oxidoreductase (decyclizing), EC 1.13.11.15
   Homoprotocatechuate + O2 → 5-Carboxymethyl-2-hydroxymuconic semialdehyde + H+  (cytosol)
   Genes: salq:SYNTR_2221

Subsystem: Tyrosine metabolism